Reactions with no subsystem in an organism or community that the file does not name
Subsystem of Model Exported from COBRA Toolbox (Porthmeus/MeMoMe), a genome-scale metabolic model of an organism or community that the file does not name. It holds 8 reactions.

1. Carbonic acid hydro-lyase (rxn00102), EC 4.2.1.1
   H+ + H2CO3 <-> H2O + CO2  (cytosol)

2. 1-hydroxy-2-methyl-2-(E)-butenyl 4-diphosphate reductase (dmpp) (rxn08352), EC 1.17.1.2
   H+ + NADH + 1-Hydroxy-2-methyl-2-butenyl 4-diphosphate -> NAD + H2O + DMAPP  (cytosol)
   Note: GF:hydrogenTrans

3. 1-hydroxy-2-methyl-2-(E)-butenyl 4-diphosphate reductase (ipdp) (rxn08756), EC 1.17.1.2
   H+ + NADH + 1-Hydroxy-2-methyl-2-butenyl 4-diphosphate -> Isopentenyldiphosphate + NAD + H2O  (cytosol)
   Note: GF.thiaminABC

4. Glutathione:hydrogen-peroxide oxidoreductase (rxn00205), EC 1.11.1.9
   H2O2 + 2 GSH -> 2 H2O + Oxidized glutathione  (cytosol)

5. S-(5-deoxy-D-ribos-5-yl)-L-homocysteine homocysteine-lyase (rxn05958), EC 4.4.1.21
   S-Ribosylhomocysteine -> Homocysteine + 4-5-dihydroxy-2-3-pentanedione  (cytosol)

6. S-(5-deoxy-D-ribos-5-yl)-L-homocysteine homocysteine-lyase[(4S)-4,5-dihydroxypentan-2,3-dione-forming] (rxn14169), EC 4.4.1.21
   S-Ribosylhomocysteine <-> Homocysteine + N-(3-Oxododecanoyl)homoserine lactone  (cytosol)

7. teichuronic acid (n=45), unlinked, GalNAc-GlcA repeated (rxn09996)
   45 UDP-N-acetyl-D-galactosamine + 45 UDPglucuronate <-> 45 H+ + 45 UDP + 45 UMP + teichuronic acid (GlcA + GalNac, 45 repeating unit)  (cytosol)

8. Choline-sulfatase (rxn00756), EC 3.1.6.6
   H2O + Choline sulfate -> H+ + Sulfate + Choline  (cytosol)